# Metabolic pathways - Lotus japonicus (part 6 of 16)
KEGG pathway lja01100
Organism: Lotus japonicus (Eukaryotes > Plants > Eudicots > Pea family)
Projected from a reference pathway through KEGG orthologs, so not all of it need apply to this organism.

Glycine cleavage system (module M00621, complete in this genome):
1. Glycine + Lipoylprotein <=> [Protein]-S8-aminomethyldihydrolipoyllysine + CO2 (R03425, EC 1.4.4.2). Catalysed by glycine cleavage system P protein (glycine dehydrogenase): 130718742, Lj5g3v0404800.1.
2. [Protein]-S8-aminomethyldihydrolipoyllysine + Tetrahydrofolate <=> Dihydrolipoylprotein + 5,10-Methylenetetrahydrofolate + Ammonia (R04125, EC 2.1.2.10). Catalysed by glycine cleavage system T protein (aminomethyltransferase): 130722740, Lj6g3v1849480.1, Lj6g3v1849480.2.
3. Dihydrolipoylprotein <=> Lipoylprotein. Dihydrolipoylprotein + NAD+ <=> Lipoylprotein + NADH + H+ (R03815, EC 1.8.1.4). Catalysed by dihydrolipoyl dehydrogenase: 130712108, 130714885, Lj4g3v2251430.1, Lj4g3v2268720.1.
4. From the substrate of step 2: Glycine + Tetrahydrofolate <=> Ammonia + 5,10-Methylenetetrahydrofolate. Reaction R01221 (130718742, Lj5g3v0404800.1, 130712108, 130714885, Lj4g3v2251430.1, Lj4g3v2268720.1, 130722740, Lj6g3v1849480.1, Lj6g3v1849480.2, Lj4g3v0654460.1), as in step 10 of module M00532.

Leucine biosynthesis, 2-oxoisovalerate => 2-oxoisocaproate (module M00432, complete in this genome):
1. 3-Methyl-2-oxobutanoic acid + Acetyl-CoA <=> alpha-Isopropylmalate. alpha-Isopropylmalate + CoA <=> Acetyl-CoA + 3-Methyl-2-oxobutanoic acid + H2O (R01213, EC 2.3.3.13). Catalysed by 2-isopropylmalate synthase: 130717041, 130729594, 130729595, 130729599, Lj1g3v3690020.1, Lj1g3v3690020.2, Lj1g3v3690020.3, Lj1g3v3690180.1, Lj1g3v3690180.2, Lj5g3v2298240.1.
2. alpha-Isopropylmalate => (2R,3S)-3-Isopropylmalate. alpha-Isopropylmalate <=> 2-Isopropylmaleate + H2O (R03968, EC 4.2.1.33). Catalysed by 3-isopropylmalate/(R)-2-methylmalate dehydratase large subunit: Lj0g3v0281259.1, Lj0g3v0281259.2, Lj0g3v0281259.3, Lj6g3v0096480.1; 3-isopropylmalate/(R)-2-methylmalate dehydratase small subunit: 130745825, Lj3g3v2224690.1, Lj3g3v2224690.2, Lj3g3v2224700.1. Then: (2R,3S)-3-Isopropylmalate <=> 2-Isopropylmaleate + H2O (R04001, EC 4.2.1.33). Catalysed by 3-isopropylmalate/(R)-2-methylmalate dehydratase large subunit: Lj0g3v0281259.1, Lj0g3v0281259.2, Lj0g3v0281259.3, Lj6g3v0096480.1; 3-isopropylmalate/(R)-2-methylmalate dehydratase small subunit: 130745825, Lj3g3v2224690.1, Lj3g3v2224690.2, Lj3g3v2224700.1.
3. (2R,3S)-3-Isopropylmalate <=> 4-Methyl-2-oxopentanoate. (2R,3S)-3-Isopropylmalate + NAD+ <=> (2S)-2-Isopropyl-3-oxosuccinate + NADH + H+ (R04426, EC 1.1.1.85). Catalysed by 3-isopropylmalate dehydrogenase: 130748733, Lj3g3v0030650.1. Then: 4-Methyl-2-oxopentanoate + CO2 <=> (2S)-2-Isopropyl-3-oxosuccinate (R01652). Non-enzymatic.

Fatty acid biosynthesis, initiation (module M00082, complete in this genome):
1. Acetyl-CoA <=> Malonyl-CoA. ATP + Acetyl-CoA + HCO3- <=> ADP + Orthophosphate + Malonyl-CoA (R00742, EC 6.4.1.2). Catalysed by acetyl-CoA carboxylase, biotin carboxylase subunit: 130710651, Lj4g3v3015020.1; acetyl-CoA carboxylase carboxyl transferase subunit alpha: 130729209, Lj0g3v0256879.2, Lj1g3v2628750.3; acetyl-CoA carboxylase carboxyl transferase subunit beta: 130744710, Ljchlorog3v0000580.1 (Ljclg3v0000580.1); acetyl-CoA carboxylase biotin carboxyl carrier protein: 130728587, 130739435, Lj1g3v2838150.1, Lj1g3v3008790.1, Lj1g3v3008790.2, Lj2g3v1079560.1; acetyl-CoA carboxylase / biotin carboxylase 1: 130733570, Lj0g3v0268829.1.
2. Malonyl-CoA <=> Malonyl-[acyl-carrier protein]. Malonyl-CoA + Acyl-carrier protein <=> CoA + Malonyl-[acyl-carrier protein] (R01626, EC 2.3.1.39). Catalysed by [acyl-carrier-protein] S-malonyltransferase: 130722281, Lj0g3v0326009.1, Lj0g3v0326009.2.
3. From the substrate of step 1: Acetyl-CoA <=> Acetyl-[acyl-carrier protein]. Reaction R01624. No gene is listed for this step.
4. Acetyl-[acyl-carrier protein] + Malonyl-[acyl-carrier protein] <=> Acetoacetyl-[acp]. Reaction R04355 (Lj0g3v0075349.1, Lj0g3v0092509.1, Lj0g3v0092509.2, Lj0g3v0190609.1, Lj0g3v0190609.2, Lj4g3v2214840.1, Lj4g3v3014300.1, Lj4g3v3014310.1, Lj6g3v1163990.1, Lj6g3v1163990.2), as in step 1 of module M00083.
  Alternative to steps 3-4: Acetyl-CoA + Malonyl-[acyl-carrier protein] <=> Acetoacetyl-[acp]. Acetyl-CoA + Malonyl-[acyl-carrier protein] <=> Acetoacetyl-[acp] + CoA + CO2 (R10707, EC 2.3.1.180). Catalysed by 3-oxoacyl-[acyl-carrier-protein] synthase III: 130748513, Lj3g3v0012320.1.

Triacylglycerol biosynthesis (module M00089, complete in this genome):
1. sn-Glycerol 3-phosphate <=> 1-Acyl-sn-glycerol 3-phosphate. sn-Glycerol 3-phosphate + Acyl-CoA <=> 1-Acyl-sn-glycerol 3-phosphate + CoA (R00851, EC 2.3.1.15). Catalysed by glycerol-3-phosphate O-acyltransferase: 130711528, Lj0g3v0326089.1; glycerol-3-phosphate O-acyltransferase 3/4: 130724574, Lj6g3v1971240.1; glycerol-3-phosphate acyltransferase: Lj0g3v0047509.1, Lj0g3v0189079.1, Lj0g3v0263249.1, Lj0g3v0263249.2, Lj1g3v2301880.1, Lj1g3v4834040.1, Lj1g3v4835150.1, Lj2g3v2612020.1, Lj2g3v3106320.1, Lj5g3v1585220.1, Lj6g3v0920870.1, Lj6g3v0920880.1, Lj6g3v0920880.2.
2. 1-Acyl-sn-glycerol 3-phosphate <=> Phosphatidate. Phosphatidate + CoA <=> 1-Acyl-sn-glycerol 3-phosphate + Acyl-CoA (R02241, EC 2.3.1.51). Catalysed by 1-acyl-sn-glycerol-3-phosphate acyltransferase: Lj6g3v1077830.1, Lj6g3v1077830.2; lysocardiolipin and lysophospholipid acyltransferase: Lj3g3v3338310.1, Lj5g3v0085070.1, Lj5g3v0085070.2; lysophospholipid acyltransferase: 130711865, Lj4g3v1335330.1; lysophosphatidic acid acyltransferase / lysophosphatidylinositol acyltransferase: Lj1g3v4288720.1, Lj3g3v1694670.1; TAG lipase / steryl ester hydrolase / phospholipase A2 / LPA acyltransferase: Lj0g3v0247869.1, Lj0g3v0247879.1, Lj1g3v4202350.1, Lj5g3v1806990.1.
3. Phosphatidate <=> 1,2-Diacyl-sn-glycerol. Phosphatidate + H2O <=> 1,2-Diacyl-sn-glycerol + Orthophosphate (R02239, EC 3.1.3.4). Catalysed by phosphatidate phosphatase LPIN: Lj0g3v0139979.1, Lj1g3v1649060.1, Lj1g3v1649060.2, Lj1g3v2584520.1, Lj1g3v4578510.1, Lj5g3v0615270.1.
4. 1,2-Diacyl-sn-glycerol <=> Triacylglycerol. Triacylglycerol + CoA <=> 1,2-Diacyl-sn-glycerol + Acyl-CoA (R02251, EC 2.3.1.20). Catalysed by diacylglycerol O-acyltransferase 1: Lj4g3v2172770.1, Lj4g3v2172770.2, Lj6g3v1226310.1; diacylglycerol O-acyltransferase 2, plant: Lj0g3v0265219.1, Lj2g3v1573080.1, Lj2g3v1573080.2; diacylglycerol O-acyltransferase 3, plant: 130714014, Lj4g3v2225710.1; diacylglycerol/phytol O-acyltransferase: Lj1g3v3902480.3, Lj1g3v4955440.1.

Lipoic acid biosynthesis, plants and bacteria, octanoyl-ACP => dihydrolipoyl-E2/H (module M00881, complete in this genome):
1. Octanoyl-[acp] <=> [Lipoyl-carrier protein E2]-N6-octanoyl-L-lysine. Octanoyl-[acp] + Lipoyl-carrier protein E2 <=> [Lipoyl-carrier protein E2]-N6-octanoyl-L-lysine + Acyl-carrier protein (R12427, EC 2.3.1.181). Catalysed by lipoyl(octanoyl) transferase: Lj1g3v1603220.1.
2. [Lipoyl-carrier protein E2]-N6-octanoyl-L-lysine <=> Enzyme N6-(dihydrolipoyl)lysine. [Lipoyl-carrier protein E2]-N6-octanoyl-L-lysine + [Fe-S] cluster scaffold protein carrying a [4Fe-4S]2+ cluster + 2 S-Adenosyl-L-methionine + 2 Reduced [2Fe-2S] ferredoxin + 8 H+ <=> Enzyme N6-(dihydrolipoyl)lysine + [Fe-S] cluster scaffold protein + 2 Hydrogen sulfide + 4 Fe2+ + 2 L-Methionine + 2 5'-Deoxyadenosine + 2 Oxidized [2Fe-2S] ferredoxin (R12423, EC 2.8.1.8). Catalysed by lipoyl synthase: Lj3g3v2780570.1, Lj5g3v2240910.1.
3. From the substrate of step 1: Octanoyl-[acp] <=> [Glycine cleavage system H]-N6-octanoyl-L-lysine. Octanoyl-[acp] + Glycine cleavage system H <=> [Glycine cleavage system H]-N6-octanoyl-L-lysine + Acyl-carrier protein (R12428, EC 2.3.1.181). Catalysed by lipoyl(octanoyl) transferase: Lj1g3v1603220.1; lipoyl(octanoyl) transferase 2: 130716808, Lj5g3v2099470.1, Lj5g3v2099480.1.
4. [Glycine cleavage system H]-N6-octanoyl-L-lysine <=> Dihydrolipoylprotein. [Glycine cleavage system H]-N6-octanoyl-L-lysine + [Fe-S] cluster scaffold protein carrying a [4Fe-4S]2+ cluster + 2 S-Adenosyl-L-methionine + 2 Reduced [2Fe-2S] ferredoxin + 8 H+ <=> Dihydrolipoylprotein + [Fe-S] cluster scaffold protein + 2 Hydrogen sulfide + 4 Fe2+ + 2 L-Methionine + 2 5'-Deoxyadenosine + 2 Oxidized [2Fe-2S] ferredoxin (R12424, EC 2.8.1.8). Catalysed by lipoyl synthase: Lj3g3v2780570.1, Lj5g3v2240910.1.

UDP-GlcNAc biosynthesis, eukaryotes, Fru-6P => UDP-GlcNAc (module M00892, complete in this genome):
1. D-Fructose 6-phosphate <=> D-Glucosamine 6-phosphate. L-Glutamine + D-Fructose 6-phosphate <=> L-Glutamate + D-Glucosamine 6-phosphate (R00768, EC 2.6.1.16). Catalysed by glutamine---fructose-6-phosphate transaminase (isomerizing): 130728358, Lj1g3v2838100.1, Lj1g3v2838100.2, Lj1g3v2838100.3.
2. D-Glucosamine 6-phosphate <=> N-Acetyl-D-glucosamine 6-phosphate. Acetyl-CoA + D-Glucosamine 6-phosphate <=> CoA + N-Acetyl-D-glucosamine 6-phosphate (R02058, EC 2.3.1.4). Catalysed by glucosamine-phosphate N-acetyltransferase: Lj1g3v4717300.1, Lj1g3v4753330.1, Lj1g3v4753340.1.
3. N-Acetyl-D-glucosamine 6-phosphate <=> N-Acetyl-alpha-D-glucosamine 1-phosphate (R08193, EC 5.4.2.3). Catalysed by phosphoacetylglucosamine mutase: 130740986, Lj2g3v1986460.1.
4. N-Acetyl-alpha-D-glucosamine 1-phosphate <=> UDP-N-acetyl-alpha-D-glucosamine. UTP + N-Acetyl-alpha-D-glucosamine 1-phosphate <=> Diphosphate + UDP-N-acetyl-alpha-D-glucosamine (R00416, EC 2.7.7.23). Catalysed by UDP-N-acetylglucosamine/UDP-N-acetylgalactosamine diphosphorylase: 130710627, Lj4g3v0243980.1.

Phenylalanine biosynthesis, chorismate => arogenate => phenylalanine (module M00910, complete in this genome):
1. Chorismate <=> Prephenate (R01715, EC 5.4.99.5). Catalysed by chorismate mutase: Lj2g3v1069010.1, Lj5g3v0495880.1, Lj5g3v0495880.2, Lj5g3v0495880.3.
2. Prephenate <=> L-Arogenate. Oxaloacetate + L-Arogenate <=> L-Aspartate + Prephenate (R01731, EC 2.6.1.78). Catalysed by bifunctional aspartate aminotransferase and glutamate/aspartate-prephenate aminotransferase: Lj4g3v2819890.1, Lj6g3v0527170.1. Alternatively: L-Arogenate + 2-Oxoglutarate <=> Prephenate + L-Glutamate (R07276, EC 2.6.1.79). Catalysed by bifunctional aspartate aminotransferase and glutamate/aspartate-prephenate aminotransferase: Lj4g3v2819890.1, Lj6g3v0527170.1.
3. L-Arogenate <=> L-Phenylalanine. L-Arogenate <=> L-Phenylalanine + H2O + CO2 (R00691, EC 4.2.1.51, 4.2.1.91). Catalysed by arogenate/prephenate dehydratase: Lj3g3v3087250.1, Lj4g3v0149480.1.

Proline metabolism (module M00972, complete in this genome):
1. L-Ornithine <=> L-Glutamate 5-semialdehyde. L-Ornithine + 2-Oxoglutarate <=> L-Glutamate 5-semialdehyde + L-Glutamate (R00667, EC 2.6.1.13). Catalysed by ornithine--oxo-acid transaminase: Lj4g3v2313530.1, Lj4g3v2468430.1, Lj4g3v2468430.2.
2. L-Glutamate 5-semialdehyde <=> (S)-1-Pyrroline-5-carboxylate. L-Glutamate 5-semialdehyde <=> (S)-1-Pyrroline-5-carboxylate + H2O (R03314). Non-enzymatic.
3. (S)-1-Pyrroline-5-carboxylate <=> L-Proline. L-Proline + NAD+ <=> (S)-1-Pyrroline-5-carboxylate + NADH + H+ (R01248, EC 1.5.1.2). Catalysed by pyrroline-5-carboxylate reductase: 130730097. Alternatively: L-Proline + NADP+ <=> (S)-1-Pyrroline-5-carboxylate + NADPH + H+ (R01251, EC 1.5.1.2). Catalysed by pyrroline-5-carboxylate reductase: 130730097.
4. L-Proline <=> (S)-1-Pyrroline-5-carboxylate. L-Proline + Quinone <=> (S)-1-Pyrroline-5-carboxylate + Hydroquinone (R01253, EC 1.5.5.2). Catalysed by proline dehydrogenase: Lj0g3v0134869.1, Lj0g3v0134869.2, Lj1g3v3103900.1, Lj1g3v3103900.2.

Thiamine salvage pathway, HMP/HET => TMP (module M00899, complete in this genome):
1. 5-(2-Hydroxyethyl)-4-methylthiazole <=> 4-Methyl-5-(2-phosphooxyethyl)thiazole. ATP + 5-(2-Hydroxyethyl)-4-methylthiazole <=> ADP + 4-Methyl-5-(2-phosphooxyethyl)thiazole (R04448, EC 2.7.1.50). Catalysed by hydroxyethylthiazole kinase: 130723710, Lj0g3v0260219.1.
2. New starting compound: 4-Amino-5-hydroxymethyl-2-methylpyrimidine <=> 4-Amino-2-methyl-5-(phosphooxymethyl)pyrimidine. ATP + 4-Amino-5-hydroxymethyl-2-methylpyrimidine <=> ADP + 4-Amino-2-methyl-5-(phosphooxymethyl)pyrimidine (R03471, EC 2.7.1.49). Catalysed by hydroxymethylpyrimidine kinase / phosphomethylpyrimidine kinase / thiamine-phosphate diphosphorylase: 130722205, Lj4g3v2692420.1.
3. 4-Amino-2-methyl-5-(phosphooxymethyl)pyrimidine <=> 4-Amino-5-hydroxymethyl-2-methylpyrimidine diphosphate. Reaction R04509 (130722205, Lj4g3v2692420.1), as in step 4 of module M00897.
4. 4-Amino-5-hydroxymethyl-2-methylpyrimidine diphosphate + 4-Methyl-5-(2-phosphooxyethyl)thiazole <=> Thiamin monophosphate. 4-Amino-5-hydroxymethyl-2-methylpyrimidine diphosphate + 4-Methyl-5-(2-phosphooxyethyl)thiazole <=> Diphosphate + Thiamin monophosphate (R03223, EC 2.5.1.3). Catalysed by hydroxymethylpyrimidine kinase / phosphomethylpyrimidine kinase / thiamine-phosphate diphosphorylase: 130722205, Lj4g3v2692420.1.

Isoflavone biosynthesis, liquiritigenin/naringenin => daidzein/genistein (module M00941, complete in this genome):
1. Liquiritigenin <=> 2,7,4'-Trihydroxyisoflavanone. Liquiritigenin + Oxygen + [Reduced NADPH---hemoprotein reductase] <=> 2,7,4'-Trihydroxyisoflavanone + H2O + [Oxidized NADPH---hemoprotein reductase] (R07777, EC 1.14.14.87). Catalysed by 2-hydroxyisoflavanone synthase: Lj4g3v0485090.1, Lj4g3v0485100.1, Lj4g3v0485970.1, Lj4g3v0485980.1, Lj4g3v0486150.1.
2. 2,7,4'-Trihydroxyisoflavanone <=> Daidzein. 2,7,4'-Trihydroxyisoflavanone <=> Daidzein + H2O (R07317, EC 4.2.1.105). Catalysed by 2-hydroxyisoflavanone dehydratase: Lj5g3v2057520.1.
3. New starting compound: Naringenin <=> 2-Hydroxy-2,3-dihydrogenistein. Naringenin + Oxygen + [Reduced NADPH---hemoprotein reductase] <=> 2-Hydroxy-2,3-dihydrogenistein + H2O + [Oxidized NADPH---hemoprotein reductase] (R07778, EC 1.14.14.87). Catalysed by 2-hydroxyisoflavanone synthase: Lj4g3v0485090.1, Lj4g3v0485100.1, Lj4g3v0485970.1, Lj4g3v0485980.1, Lj4g3v0486150.1.
4. 2-Hydroxy-2,3-dihydrogenistein <=> Genistein. 2-Hydroxy-2,3-dihydrogenistein <=> Genistein + H2O (R06793, EC 4.2.1.105). Catalysed by 2-hydroxyisoflavanone dehydratase: Lj5g3v2057520.1.

Lutein biosynthesis, plants, lycopene => lutein (module M01040, complete in this genome):
1. Lycopene <=> delta-Carotene (R06963, EC 5.5.1.18). Catalysed by lycopene epsilon-cyclase: 130724345, Lj6g3v1211980.1.
2. delta-Carotene <=> alpha-Carotene (R06962, EC 5.5.1.19). Catalysed by lycopene beta-cyclase: 130730096, Lj0g3v0231639.1.
3. alpha-Carotene <=> Zeinoxanthin. alpha-Carotene + 2 Reduced ferredoxin + H+ + Oxygen <=> Zeinoxanthin + 2 Oxidized ferredoxin + H2O (R07530, EC 1.14.15.24, 1.14.-.-). Catalysed by beta-carotene 3-hydroxylase: Lj0g3v0299729.1, Lj2g3v1902110.1, Lj5g3v1988680.1; beta-ring hydroxylase: 130728316, Lj1g3v2808120.1.
4. Zeinoxanthin <=> Lutein. Zeinoxanthin + [Reduced NADPH---hemoprotein reductase] + Oxygen <=> Lutein + [Oxidized NADPH---hemoprotein reductase] + H2O (R07531, EC 1.14.14.158). Catalysed by carotenoid epsilon hydroxylase: 130717405, Lj5g3v0681210.1.

Xanthophyll cycle (module M01046, complete in this genome):
1. Violaxanthin <=> Antheraxanthin. Violaxanthin + Ascorbate <=> Antheraxanthin + Dehydroascorbate + H2O (R07178, EC 1.23.5.1). Catalysed by violaxanthin de-epoxidase: 130731347, Lj1g3v5021040.1.
2. Antheraxanthin <=> Zeaxanthin. Antheraxanthin + Ascorbate <=> Zeaxanthin + Dehydroascorbate + H2O (R07179, EC 1.23.5.1). Catalysed by violaxanthin de-epoxidase: 130731347, Lj1g3v5021040.1.
3. Zeaxanthin <=> Antheraxanthin. Zeaxanthin + 2 Reduced ferredoxin + 2 H+ + Oxygen <=> Antheraxanthin + 2 Oxidized ferredoxin + H2O (R06946, EC 1.14.15.21). Catalysed by zeaxanthin epoxidase: Lj0g3v0062999.1, Lj2g3v1874610.1.
4. Antheraxanthin <=> Violaxanthin. Antheraxanthin + 2 Reduced ferredoxin + 2 H+ + Oxygen <=> Violaxanthin + 2 Oxidized ferredoxin + H2O (R06947, EC 1.14.15.21). Catalysed by zeaxanthin epoxidase: Lj0g3v0062999.1, Lj2g3v1874610.1.

Zeaxanthin biosynthesis, lycopene => beta-carotene => zeaxanthin (module M01045, complete in this genome):
1. Lycopene <=> gamma-Carotene (R05341, EC 5.5.1.19). Catalysed by lycopene beta-cyclase: 130730096, Lj0g3v0231639.1.
2. gamma-Carotene <=> beta-Carotene (R03824, EC 5.5.1.19). Catalysed by lycopene beta-cyclase: 130730096, Lj0g3v0231639.1.
3. beta-Carotene => beta-Cryptoxanthin. beta-Carotene + 2 Reduced ferredoxin + H+ + Oxygen <=> beta-Cryptoxanthin + 2 Oxidized ferredoxin + H2O (R07558, EC 1.14.15.24, 1.14.-.-). Catalysed by beta-carotene 3-hydroxylase: Lj0g3v0299729.1, Lj2g3v1902110.1, Lj5g3v1988680.1; beta-ring hydroxylase: 130728316, Lj1g3v2808120.1.
4. beta-Cryptoxanthin => Zeaxanthin. beta-Cryptoxanthin + 2 Reduced ferredoxin + H+ + Oxygen <=> Zeaxanthin + 2 Oxidized ferredoxin + H2O (R07559, EC 1.14.15.24, 1.14.-.-). Catalysed by beta-carotene 3-hydroxylase: Lj0g3v0299729.1, Lj2g3v1902110.1, Lj5g3v1988680.1; beta-ring hydroxylase: 130728316, Lj1g3v2808120.1.

Serine biosynthesis, glycerate-3P => serine (module M00020, complete in this genome):
1. 3-Phospho-D-glycerate <=> 3-Phosphonooxypyruvate. 3-Phospho-D-glycerate + NAD+ <=> 3-Phosphonooxypyruvate + NADH + H+ (R01513, EC 1.1.1.95). Catalysed by D-3-phosphoglycerate dehydrogenase / 2-oxoglutarate reductase: 130717388, 130745670, 130749390, Lj0g3v0067359.1, Lj0g3v0310819.1, Lj5g3v2113470.1, Lj5g3v2113470.2.
2. 3-Phosphonooxypyruvate <=> O-Phospho-L-serine. O-Phospho-L-serine + 2-Oxoglutarate <=> 3-Phosphonooxypyruvate + L-Glutamate (R04173, EC 2.6.1.52). Catalysed by phosphoserine aminotransferase: 130740374, Lj2g3v1645510.1, Lj2g3v1645520.1.
3. O-Phospho-L-serine <=> L-Serine. O-Phospho-L-serine + H2O <=> L-Serine + Orthophosphate (R00582, EC 3.1.3.3). Catalysed by phosphoserine phosphatase: 130729520, Lj0g3v0043909.1, Lj3g3v1800470.1.

GABA (gamma-Aminobutyrate) shunt (module M00027, complete in this genome):
1. L-Glutamate <=> 4-Aminobutanoate. L-Glutamate <=> 4-Aminobutanoate + CO2 (R00261, EC 4.1.1.15). Catalysed by glutamate decarboxylase: 130713481, 130713787, 130722297, 130733800, 130738667, Lj2g3v0632430.1, Lj2g3v2532270.1, Lj4g3v0166240.1, Lj4g3v0166320.1, Lj6g3v0393220.1, Lj6g3v0393230.1.
2. 4-Aminobutanoate <=> Succinate semialdehyde. 4-Aminobutanoate + Pyruvate <=> Succinate semialdehyde + L-Alanine (R10178, EC 2.6.1.96). Catalysed by 4-aminobutyrate---pyruvate transaminase: 130747737, Lj3g3v3569310.1, Lj3g3v3569310.2.
3. Succinate semialdehyde <=> Succinate. Succinate semialdehyde + NAD+ + H2O <=> Succinate + NADH + H+ (R00713, EC 1.2.1.24). Catalysed by succinate-semialdehyde dehydrogenase, mitochondrial: 130745291, Lj3g3v0948280.2.

Ethylene biosynthesis, methionine => ethylene (module M00368, complete in this genome):
1. L-Methionine <=> S-Adenosyl-L-methionine. Reaction R00177 (130711975, 130722210, 130727297, 130730324, 130731005, 130733976, Lj0g3v0235309.1, Lj1g3v4593280.1, Lj1g3v4830640.1, Lj1g3v4830650.1, Lj5g3v0641380.1, Lj6g3v1126270.1), as in step 1 of module M00034.
2. S-Adenosyl-L-methionine <=> 1-Aminocyclopropane-1-carboxylate. S-Adenosyl-L-methionine <=> 1-Aminocyclopropane-1-carboxylate + 5'-Methylthioadenosine (R00179, EC 4.4.1.14). Catalysed by 1-aminocyclopropane-1-carboxylate synthase: 130709966, 130711496, 130723916, 130739087, 130740940, Lj0g3v0243559.1, Lj2g3v0909590.1, Lj2g3v1982940.1, Lj4g3v0706600.1, Lj4g3v3017360.1; 1-aminocyclopropane-1-carboxylate synthase 1/2/6: 130711445, 130728302, 130741200, 130746159, Lj1g3v2766570.1, Lj2g3v2051190.1, Lj4g3v2990130.1.
3. 1-Aminocyclopropane-1-carboxylate <=> Ethylene. 1-Aminocyclopropane-1-carboxylate + Ascorbate + Oxygen <=> Ethylene + Cyanide ion + Dehydroascorbate + CO2 + 2 H2O (R07214, EC 1.14.17.4). Catalysed by aminocyclopropanecarboxylate oxidase: 130710029, 130722322, 130724026, 130733497, 130733499, 130738890, 130739102, Lj0g3v0109219.1, Lj0g3v0109219.2, Lj1g3v0884400.1, Lj2g3v0911850.1, Lj2g3v0911860.1, Lj2g3v2879460.1, Lj4g3v0120430.1, Lj6g3v1789900.1.

C10-C20 isoprenoid biosynthesis, bacteria (module M00364, complete in this genome):
1. Dimethylallyl diphosphate + Isopentenyl diphosphate <=> Geranyl diphosphate. Dimethylallyl diphosphate + Isopentenyl diphosphate <=> Diphosphate + Geranyl diphosphate (R01658, EC 2.5.1.1). Catalysed by farnesyl diphosphate synthase: 130723774, Lj6g3v1708410.1, Lj6g3v1708410.2; geranylgeranyl diphosphate synthase, type II: Lj0g3v0124229.1, Lj2g3v1804130.1, Lj4g3v2405400.1, Lj4g3v2405400.2; geranyl diphosphate synthase: Lj0g3v0281219.1, Lj2g3v1925740.1, Lj2g3v1925740.2.
2. Geranyl diphosphate + Isopentenyl diphosphate <=> trans,trans-Farnesyl diphosphate. Geranyl diphosphate + Isopentenyl diphosphate <=> Diphosphate + trans,trans-Farnesyl diphosphate (R02003, EC 2.5.1.10). Catalysed by farnesyl diphosphate synthase: 130723774, Lj6g3v1708410.1, Lj6g3v1708410.2; geranylgeranyl diphosphate synthase, type II: Lj0g3v0124229.1, Lj2g3v1804130.1, Lj4g3v2405400.1, Lj4g3v2405400.2.
3. trans,trans-Farnesyl diphosphate + Isopentenyl diphosphate <=> Geranylgeranyl diphosphate. trans,trans-Farnesyl diphosphate + Isopentenyl diphosphate <=> Diphosphate + Geranylgeranyl diphosphate (R02061, EC 2.5.1.29). Catalysed by geranylgeranyl diphosphate synthase, type II: Lj0g3v0124229.1, Lj2g3v1804130.1, Lj4g3v2405400.1, Lj4g3v2405400.2.

Inositol phosphate metabolism, Ins(1,3,4)P3 => phytate (module M00132, complete in this genome):
1. 1D-myo-Inositol 1,3,4-trisphosphate <=> 1D-myo-Inositol 1,3,4,6-tetrakisphosphate. ATP + 1D-myo-Inositol 1,3,4-trisphosphate <=> ADP + 1D-myo-Inositol 1,3,4,6-tetrakisphosphate (R03429, EC 2.7.1.159). Catalysed by inositol-1,3,4-trisphosphate 5/6-kinase / inositol-tetrakisphosphate 1-kinase: Lj1g3v2095610.1, Lj2g3v1495070.1, Lj4g3v1107900.1, Lj4g3v1477230.1, Lj5g3v2063140.2; inositol-1,3,4-trisphosphate 5/6-kinase: 130714876, Lj4g3v1882000.1, Lj4g3v1882000.2, Lj4g3v1882010.1.
2. 1D-myo-Inositol 1,3,4,6-tetrakisphosphate <=> 1D-myo-Inositol 1,3,4,5,6-pentakisphosphate. ATP + 1D-myo-Inositol 1,3,4,6-tetrakisphosphate <=> ADP + 1D-myo-Inositol 1,3,4,5,6-pentakisphosphate (R03478, EC 2.7.1.140). Catalysed by inositol-polyphosphate multikinase: Lj3g3v0463560.1.
3. 1D-myo-Inositol 1,3,4,5,6-pentakisphosphate <=> Phytic acid. Phytic acid + ADP <=> 1D-myo-Inositol 1,3,4,5,6-pentakisphosphate + ATP (R05202, EC 2.7.1.158). Catalysed by inositol-pentakisphosphate 2-kinase: 130727756, Lj1g3v2127260.1, Lj5g3v0109820.1, Lj5g3v0109820.2, Lj5g3v0110920.1.

Flavonoid biosynthesis, naringenin => pelargonidin (module M00138, complete in this genome):
1. Naringenin <=> Dihydrokaempferol. Naringenin + 2-Oxoglutarate + Oxygen <=> Dihydrokaempferol + Succinate + CO2 (R02444, EC 1.14.11.9). Catalysed by naringenin 3-dioxygenase: Lj3g3v1487200.1, Lj4g3v1037630.1.
2. Dihydrokaempferol <=> cis-3,4-Leucopelargonidin. cis-3,4-Leucopelargonidin + NADP+ <=> Dihydrokaempferol + NADPH + H+ (R03123, EC 1.1.1.219). Catalysed by bifunctional dihydroflavonol 4-reductase/flavanone 4-reductase: Lj5g3v0108490.1, Lj5g3v0108500.1, Lj5g3v0108500.2, Lj5g3v0108500.3.
3. cis-3,4-Leucopelargonidin <=> Pelargonidin. cis-3,4-Leucopelargonidin + 2-Oxoglutarate + Oxygen <=> Pelargonidin + Succinate + CO2 + 2 H2O (R04276, EC 1.14.20.4). Catalysed by anthocyanidin synthase: 130741126, Lj2g3v2002950.1, Lj4g3v1287330.1.

Proline biosynthesis, glutamate => proline (module M00015, complete in this genome):
1. L-Glutamate <=> L-Glutamyl 5-phosphate. ATP + L-Glutamate <=> ADP + L-Glutamyl 5-phosphate (R00239, EC 2.7.2.11). Catalysed by delta-1-pyrroline-5-carboxylate synthetase: Lj0g3v0092639.1, Lj0g3v0092639.2, Lj0g3v0115579.1, Lj1g3v3443810.1.
2. L-Glutamyl 5-phosphate <=> L-Glutamate 5-semialdehyde. L-Glutamate 5-semialdehyde + Orthophosphate + NADP+ <=> L-Glutamyl 5-phosphate + NADPH + H+ (R03313, EC 1.2.1.41). Catalysed by delta-1-pyrroline-5-carboxylate synthetase: Lj0g3v0092639.1, Lj0g3v0092639.2, Lj0g3v0115579.1, Lj1g3v3443810.1.
3. L-Glutamate 5-semialdehyde <=> (S)-1-Pyrroline-5-carboxylate. L-Glutamate 5-semialdehyde <=> (S)-1-Pyrroline-5-carboxylate + H2O (R03314). Non-enzymatic.
4. (S)-1-Pyrroline-5-carboxylate <=> L-Proline. Reaction R01251 (130730097), as in step 3 of module M00972.

Acylglycerol degradation (module M00098, complete in this genome):
1. Triacylglycerol <=> 1,2-Diacyl-sn-glycerol. Triacylglycerol + H2O <=> 1,2-Diacyl-sn-glycerol + Fatty acid (R02250, EC 3.1.1.3). Catalysed by TAG lipase / steryl ester hydrolase / phospholipase A2 / LPA acyltransferase: Lj0g3v0247869.1, Lj0g3v0247879.1, Lj1g3v4202350.1, Lj5g3v1806990.1.
2. 1,2-Diacyl-sn-glycerol <=> 1-Acylglycerol. 1,2-Diacyl-sn-glycerol + H2O <=> 1-Acylglycerol + Fatty acid (R02687, EC 3.1.1.3). Catalysed by TAG lipase / steryl ester hydrolase / phospholipase A2 / LPA acyltransferase: Lj0g3v0247869.1, Lj0g3v0247879.1, Lj1g3v4202350.1, Lj5g3v1806990.1.
3. 1-Acylglycerol <=> Glycerol. 1-Acylglycerol + H2O <=> Glycerol + Fatty acid (R01351, EC 3.1.1.23). Catalysed by acylglycerol lipase: Lj0g3v0107429.1, Lj0g3v0247169.1, Lj1g3v1767800.1, Lj2g3v0636780.1, Lj4g3v0450250.1, Lj5g3v2183870.1.

Betaine biosynthesis, choline => betaine (module M00555, complete in this genome):
1. Choline <=> Betaine aldehyde. Choline + Oxygen + 2 Reduced ferredoxin + 2 H+ <=> Betaine aldehyde + 2 H2O + 2 Oxidized ferredoxin (R07409, EC 1.14.15.7). Catalysed by choline monooxygenase: 130716225, Lj4g3v2139640.1, Lj4g3v2139640.3, Lj4g3v2139640.4.
2. Betaine aldehyde <=> Betaine. Betaine aldehyde + NAD+ + H2O <=> Betaine + NADH + 2 H+ (R02565, EC 1.2.1.8). Catalysed by betaine-aldehyde dehydrogenase: 130711852, Lj4g3v1561610.1; aldehyde dehydrogenase family 7 member A1: 130724321, Lj6g3v1177340.1. Alternatively: Betaine aldehyde + NADP+ + H2O <=> Betaine + NADPH + 2 H+ (R02566, EC 1.2.1.8). Catalysed by betaine-aldehyde dehydrogenase: 130711852, Lj4g3v1561610.1; aldehyde dehydrogenase family 7 member A1: 130724321, Lj6g3v1177340.1.

Assimilatory nitrate reduction, nitrate => ammonia (module M00531, complete in this genome):
1. Nitrate <=> Nitrite. Nitrite + NAD+ + H2O <=> Nitrate + NADH + H+ (R00794, EC 1.7.1.1, 1.7.1.2). Catalysed by nitrate reductase (NAD(P)H): 130734287, Lj0g3v0006719.1. Alternatively: Nitrite + NADP+ + H2O <=> Nitrate + NADPH + H+ (R00796, EC 1.7.1.2, 1.7.1.3). Catalysed by nitrate reductase (NAD(P)H): 130734287, Lj0g3v0006719.1.
2. Nitrite <=> Ammonia. Ammonia + 2 H2O + 6 Oxidized ferredoxin <=> Nitrite + 6 Reduced ferredoxin + 6 H+ (R00790, EC 1.7.7.1). Catalysed by ferredoxin-nitrite reductase: 130711053, Lj4g3v0588830.1, Lj4g3v0588840.1, Lj4g3v0588840.2.

Pectin degradation (module M00081, complete in this genome):
1. Pectin <=> Pectate. Pectin + n H2O <=> n Methanol + Pectate (R02362, EC 3.1.1.11). Catalysed by pectinesterase: Lj0g3v0004749.1, Lj0g3v0008659.1, Lj0g3v0082119.1, Lj0g3v0083289.1, Lj0g3v0083289.2, Lj0g3v0099739.1, Lj0g3v0099889.1, Lj0g3v0125459.1, Lj0g3v0161859.1, Lj0g3v0161879.1, Lj0g3v0188379.1, Lj0g3v0199099.1, Lj0g3v0204259.1, Lj0g3v0212809.1, Lj0g3v0216299.1, Lj0g3v0216319.1, Lj0g3v0222439.1, Lj0g3v0254969.1, Lj0g3v0261729.1, Lj0g3v0261729.2, Lj0g3v0270749.1, Lj0g3v0284379.1, Lj0g3v0305269.1, Lj0g3v0320539.1, Lj0g3v0320559.1, Lj0g3v0330299.1, Lj0g3v0341879.1, Lj0g3v0341889.1, Lj1g3v0984420.1, Lj1g3v3438940.1, Lj1g3v4830420.1, Lj1g3v4875670.1, Lj1g3v4875690.1, Lj1g3v4918600.2, Lj1g3v4918610.1, Lj1g3v5062610.1, Lj2g3v0876710.1, Lj2g3v1068650.1, Lj2g3v3281250.1, Lj3g3v0797440.1, Lj3g3v1602820.1, Lj3g3v2037540.1, Lj3g3v2574480.1, Lj4g3v0398290.1, Lj4g3v2215410.1, Lj4g3v2215470.1, Lj4g3v2291340.1, Lj5g3v1548720.1, Lj5g3v1548730.1, Lj5g3v1604480.1, Lj6g3v0485160.1, Lj6g3v1138510.1.
2. Pectate <=> Digalacturonate. Pectate + H2O <=> Digalacturonate + Pectate (R02360, EC 3.2.1.15). Catalysed by polygalacturonase: Lj0g3v0067429.1, Lj0g3v0135849.1, Lj0g3v0147469.1, Lj0g3v0243179.1, Lj1g3v1135190.1, Lj1g3v1135190.2, Lj1g3v1135190.3, Lj1g3v1135190.4, Lj1g3v3918190.1, Lj1g3v3948080.1, Lj1g3v4263350.1, Lj1g3v4263350.2, Lj2g3v0960420.1, Lj3g3v0642490.1, Lj4g3v0668090.1, Lj4g3v2295730.1, Lj6g3v1091180.1, Lj6g3v1093540.1.
3. Digalacturonate <=> D-Galacturonate. Digalacturonate + H2O <=> 2 D-Galacturonate (R07413, EC 3.2.1.67). Catalysed by galacturan 1,4-alpha-galacturonidase: Lj0g3v0307509.1, Lj0g3v0354459.1, Lj1g3v0589910.1, Lj1g3v0589920.1, Lj2g3v1415270.1, Lj4g3v2290300.1, Lj6g3v0607050.1.

Phosphatidylethanolamine (PE) biosynthesis, ethanolamine => PE (module M00092, complete in this genome):
1. Ethanolamine <=> Ethanolamine phosphate. ATP + Ethanolamine <=> ADP + Ethanolamine phosphate (R01468, EC 2.7.1.82). Catalysed by ethanolamine kinase: 130711663, Lj0g3v0334039.1; choline/ethanolamine kinase: Lj0g3v0290429.1, Lj0g3v0290429.2, Lj3g3v0787230.1, Lj3g3v1855700.1, Lj5g3v1914070.1.
2. Ethanolamine phosphate <=> CDP-ethanolamine. CTP + Ethanolamine phosphate <=> Diphosphate + CDP-ethanolamine (R02038, EC 2.7.7.14). Catalysed by ethanolamine-phosphate cytidylyltransferase: Lj1g3v2580590.1, Lj1g3v2580590.2, Lj4g3v3015090.1.
3. CDP-ethanolamine <=> Phosphatidylethanolamine. CDP-ethanolamine + 1,2-Diacyl-sn-glycerol <=> CMP + Phosphatidylethanolamine (R02057, EC 2.7.8.1). Catalysed by ethanolaminephosphotransferase: 130715634, Lj2g3v1196530.2, Lj2g3v1196530.3, Lj4g3v0149480.2.

Arginine biosynthesis, ornithine => arginine (module M00844, complete in this genome):
1. Carbamoyl phosphate + L-Ornithine <=> L-Citrulline. Carbamoyl phosphate + L-Ornithine <=> Orthophosphate + L-Citrulline (R01398, EC 2.1.3.3). Catalysed by ornithine carbamoyltransferase: 130727744, Lj1g3v2126090.1.
2. L-Citrulline + L-Aspartate <=> N-(L-Arginino)succinate. ATP + L-Citrulline + L-Aspartate <=> AMP + Diphosphate + N-(L-Arginino)succinate (R01954, EC 6.3.4.5). Catalysed by argininosuccinate synthase: 130713763, 130728754, 130729543, 130730644, 130738091, 130739526, Lj0g3v0107149.1, Lj1g3v3137750.1, Lj1g3v3137750.2, Lj1g3v3641920.1.
3. N-(L-Arginino)succinate <=> L-Arginine + Fumarate. N-(L-Arginino)succinate <=> Fumarate + L-Arginine (R01086, EC 4.3.2.1). Catalysed by argininosuccinate lyase: 130719668, Lj1g3v1558980.1, Lj1g3v1558980.2.

UDP-Xyl/L-Ara biosynthesis, UDP-Glc => UDP-Xyl => UDP-L-Ala (module M00997, complete in this genome):
1. UDP-glucose <=> UDP-glucuronate. UDP-glucose + H2O + 2 NAD+ <=> UDP-glucuronate + 2 NADH + 2 H+ (R00286, EC 1.1.1.22). Catalysed by UDPglucose 6-dehydrogenase: Lj0g3v0246929.1, Lj1g3v3007740.1, Lj2g3v1079540.1, Lj2g3v1079540.2, Lj2g3v1254000.1, Lj4g3v0679860.1, Lj4g3v0679860.2.
2. UDP-glucuronate <=> UDP-D-xylose. UDP-glucuronate <=> UDP-D-xylose + CO2 (R01384, EC 4.1.1.35). Catalysed by UDP-glucuronate decarboxylase: Lj3g3v3187340.1, Lj3g3v3187340.2, Lj3g3v3188370.1, Lj3g3v3188370.2, Lj3g3v3188380.1, Lj3g3v3188380.2, Lj4g3v2312430.1, Lj5g3v0615070.1, Lj5g3v0615080.1, Lj5g3v0615080.2, Lj5g3v1627910.1, Lj5g3v1627920.1; UDP-apiose/xylose synthase: Lj3g3v1128880.1, Lj3g3v1131210.1, Lj3g3v2995680.1.
3. UDP-D-xylose <=> UDP-L-arabinose. UDP-L-arabinose <=> UDP-D-xylose (R01473, EC 5.1.3.5). Catalysed by UDP-arabinose 4-epimerase: Lj0g3v0254979.1, Lj0g3v0254979.2, Lj4g3v2704700.1, Lj4g3v2704700.2.
